reannotated_base_v3 (JBEI/OMG): Carotenoid biosynthesis
Organism: an organism or community that the file does not name
5 reactions and 1 gene.
The model file names no subsystems; reactions are grouped by the subsystem or pathway that their identifiers have in BiGG, VMH, KEGG or MetaCyc, so a group may be only a fragment of its pathway.

reaction | equation | compartment | EC | gene rule | PMID
carotenoid beta-end group lyase (decyclizing) | gamma-Carotene ⇌ beta-Carotene | cytosol | 5.5.1.19 | - | -
prephytoene-diphosphate synthase | 2 Geranylgeranyl diphosphate ⇌ PPi + Prephytoene diphosphate | cytosol | 2.5.1.32 | Pd630_LPD05205 | -
Neurosporene, hydrogen-donor:oxygen oxidoreductase | O2 + AH2 + Neurosporene ⇌ 2 H2O + A + Lycopene | cytosol | 1.3.5.6, 1.3.99.26, 1.3.99.30, 1.3.99.31 | - | -
15-cis-phytoene:acceptor oxidoreductase | A + Phytofluene ⇌ AH2 + zeta-Carotene | cytosol | 1.3.5.5, 1.3.99.28, 1.3.99.29, 1.3.99.30, 1.3.99.31 | - | -
4,4'-diaponeurosporene,AH2:oxygen 4-oxidoreductase | 3 O2 + 3 AH2 + 4,4'-Diaponeurosporene ⇌ 4 H2O + 3 A + 4,4'-Diaponeurosporenic acid | cytosol | 1.14.99.44 | - | -